Organism: Homo sapiens
Category: Metabolic

Reactions and transport
1. NADH + Dihydroxyacetone phosphate + Hydrogen Ion => NAD + Glycerol 3-phosphate; catalysed by Glycerol-3-phosphate dehydrogenase [NAD(+)], cytoplasmic (GPD1)
2. Octanoyl-CoA + Glycerol 3-phosphate => Coenzyme A + LPA(8:0/0:0); catalysed by Glycerol-3-phosphate acyltransferase 1, mitochondrial (GPAM)
3. LPA(8:0/0:0) + Pentadecanoyl-CoA => Coenzyme A + PA(8:0/15:0); catalysed by 1-acyl-sn-glycerol-3-phosphate acyltransferase alpha (AGPAT1)
4. Water + PA(8:0/15:0) => DG(8:0/15:0/0:0) + Phosphate; catalysed by Phosphatidate phosphatase LPIN1 (LPIN1)
5. Anteisotridecanoyl-CoA + DG(8:0/15:0/0:0) => Coenzyme A + TG(8:0/15:0/a-13:0); catalysed by Diacylglycerol O-acyltransferase 1 (DGAT1)

Linked pathways
Glycolysis via Dihydroxyacetone phosphate

Proteins
Glycerol-3-phosphate acyltransferase 1, mitochondrial (GPAM, Q9HCL2); Glycerol-3-phosphate dehydrogenase [NAD(+)], cytoplasmic (GPD1, P21695); 1-acyl-sn-glycerol-3-phosphate acyltransferase alpha (AGPAT1, Q99943); Diacylglycerol O-acyltransferase 1 (DGAT1, O75907); Phosphatidate phosphatase LPIN1 (LPIN1, Q14693)

Metabolites
Anteisotridecanoyl-CoA; Coenzyme A; DG(8:0/15:0/0:0); Dihydroxyacetone phosphate; Glycerol 3-phosphate; Hydrogen Ion; LPA(8:0/0:0); NAD; NADH; Octanoyl-CoA; PA(8:0/15:0); Pentadecanoyl-CoA; Phosphate; TG(8:0/15:0/a-13:0); Water

Summary
A triglyceride (TG, triacylglycerol, TAG, or triacylglyceride) is an ester derived from glycerol and three fatty acids. Triglycerides are the main constituents of body fat in humans and other animals, as well as vegetable fat. They are also present in the blood to enable the bidirectional transference of adipose fat and blood glucose from the liver, and are a major component of human skin oils. (Wikipedia) De novo biosynthesis of triglycerides is also known as the phosphatidic acid pathway, and it is mainly associated with the liver and adipose tissue. All membrane-localized enzymes are coloured dark green in the image. First, dihydroxyacetone phosphate (or glycerone phosphate) from glycolysis is used by the cytosolic enzyme glycerol-3-phosphate dehydrogenase [NAD(+)] to synthesize sn-glycerol 3-phosphate. Second, the mitochondrial outer membrane enzyme glycerol-3-phosphate acyltransferase esterifies an acyl-group to the sn-1 position of sn-glycerol 3-phosphate to form 1-acyl-sn-glycerol 3-phosphate (lysophosphatidic acid or LPA). The next three steps are localized to the endoplasmic reticulum membrane. The enzyme 1-acyl-sn-glycerol-3-phosphate acyltransferase converts LPA into phosphatidic acid (1,2-diacyl-sn-glycerol 3-phosphate) by esterifying an acyl-group to the sn-2 position of the glycerol backbone. Next, magnesium-dependent phosphatidate phosphatase catalyzes the conversion of phosphatidic acid into diacylglycerol. Last, the enzyme diacylglycerol O-acyltransferase synthesizes triacylglycerol from diacylglycerol and a fatty acyl-CoA.

References
PMID 18238778, PMID 21873652, PMID 16214399, PMID 8944226, PMID 24549054, PMID 7772607, PMID 14702039, PMID 17974005

Pathway: De Novo Triacylglycerol Biosynthesis TG(8:0/15:0/a-13:0) (SMP0037219, PW038122)